One subsystem of Path2Models BMID000000141941, a genome-scale metabolic model of Vibrio anguillarum (strain ATCC 68554 / 775): 2 reactions and 1 gene.
The model assigns no subsystems; reactions are grouped by the KEGG pathway of their KEGG reaction, so a group may be only a fragment of its pathway. Arrows are two-way because the pipeline did not curate directions.

- H(+) + NADH(2-) + retinal <-> all-trans-retinol + NAD(+) in the intracellular. retinol:NAD+ oxidoreductase (EC 1.1.1.1, 1.1.1.105), encoded by VAA_01187. KEGG R02124.
- H(+) + retinal + NADPH <-> all-trans-retinol + NADP(+) in the intracellular. retinol: NADP+ oxidoreductase (EC 1.1.1.-, 1.1.1.105, 1.1.1.300), encoded by VAA_01187. KEGG R08379.

Subsystem: Retinol metabolism